Path2Models BMID000000140558: Ascorbate and aldarate metabolism
Organism: Thermomicrobium roseum (strain ATCC 27502 / DSM 5159 / P-2)
7 reactions and 5 genes.
The model assigns no subsystems; reactions are grouped by the KEGG pathway of their KEGG reaction, so a group may be only a fragment of its pathway. Arrows are two-way because the pipeline did not curate directions.

reaction | equation | compartment | EC | gene rule | PMID
2,5-dioxopentanoate:NADP+ 5-oxidoreductase | H2O + NADP(+) + 2,5-dioxopentanoate <-> 2 H(+) + 2-oxoglutarate + NADPH | intracellular | 1.2.1.-, 1.2.1.26, 1.2.1.3 | trd_1572 or trd_A0002 | -
5-Dehydro-4-deoxy-D-glucarate tartronate-semialdehyde-lyase | pyruvate + 2-hydroxy-3-oxopropanoate <-> 5-dehydro-4-deoxy-D-glucarate(2-) | intracellular | 4.1.2.20 | MetaCyc_GI0S_1612_MONOMER | -
D-Glucarate hydro-lyase | H2O + 5-dehydro-4-deoxy-D-glucarate(2-) <-> D-glucarate | intracellular | 4.2.1.40 | - | -
D-Glucuronolactone:NAD+ oxidoreductase | 3 H(+) + NADH(2-) + D-glucarate <-> D-glucurono-6,3-lactone + 2 H2O + NAD(+) | intracellular | 1.2.1.3 | trd_1572 or trd_A0002 | -
UDP-glucose:NAD+ 6-oxidoreductase | H2O + UDP-D-glucose(2-) + 2 NAD(+) <-> 3 H(+) + 2 NADH(2-) + UDP-alpha-D-glucuronate(3-) | intracellular | 1.1.1.22 | trd_0813 or MetaCyc_GI0S_806_MONOMER | -
galactarate hydro-lyase (5-dehydro-4-deoxy-D-glucarate-forming) | H2O + 5-dehydro-4-deoxy-D-glucarate(2-) <-> D-galactarate | intracellular | 4.2.1.42 | - | -
R03277 | pyruvate + 2-hydroxy-3-oxopropanoate <-> 2-dehydro-3-deoxy-D-glucarate(2-) | intracellular | 4.1.2.20 | MetaCyc_GI0S_1612_MONOMER | -

Genes: trd_0813, MetaCyc_GI0S_806_MONOMER, trd_1572, trd_A0002, MetaCyc_GI0S_1612_MONOMER